Exchange and demand reactions in Staphylococcus aureus subsp. aureus N315
Subsystem of Staphylococcus aureus subsp. aureus N315_GCF_000009645.1.seed (wupeng1998/PEAR), a genome-scale metabolic model of Staphylococcus aureus subsp. aureus N315. It holds 108 reactions.

Boundary reactions, extracellular, both ways: H+; Na+; Cu2+; Ni2+; Fe2+; Phosphate; Zn2+; fe3; D-Glucose; K+; Mn2+; Co2+; Mg; H2O; O2; NH3; Sulfate; Ca2+; Cl-.

Boundary reactions, extracellular, leaves the system: Adenosine; Nitrite; Urea; L-methionine R-oxide; Pb; Glycine; ARSENOBETAINE; Deoxyuridine; PPi; Salicin; L-Proline; Cd2+; Inosine; GLUM; D-Fructose; L-Glutamate; Cytidine; Glycerol-3-phosphate; Thymidine; D-Mannitol; Cys-Gly; GLCN; L-Arginine; Ornithine; Maltose; Uridine; Glycerol; L-Methionine; Citrate; Deoxyadenosine; Choline sulfate; Choline; Deoxycytidine; Sucrose; Dulcose; D-Serine; Spermidine; L-Serine; Carnitine; Ferrichrome; D-Methionine; L-Aspartate; N-Acetyl-D-glucosamine; L-Alanine; Butyro-betaine; Gly-Cys; Ursin; Deoxyguanosine; LACT; Putrescine; XAN; Riboflavin; Deoxyinosine; Amylotriose; Sorbitol; Heme; D-Alanine; L-Malate; 2-Oxoglutarate; D-Mannose; L-Lactate; L-Lysine; BET; Formate; L-Methionine S-oxide; Hg2+; Fe(III)dicitrate; Nitrate; TRHL; D-Ribose; HYXN; crotonobetaine; Maltohexaose; BIOT; Uracil; L-Glutamine; Thiamin; L-Cystine; Ala-Ala; N-Acetylmuramate; Arsenite; Methanol; CO2; Enterobactin; Fe-enterochlin; 4-Hydroxy-benzylalcohol.

Boundary reactions, cytosol, leaves the system: S-Adenosyl-4-methylthio-2-oxobutanoate; Biomass; 5'-Deoxyadenosine.